Purine synthesis in Blautia nov ERR1022424
Subsystem of AGORA2 Blautia nov ERR1022424, a genome-scale metabolic model of Blautia nov ERR1022424, version 2.01. It holds 11 reactions and 10 genes.

- N6-(1,2-Dicarboxyethyl)-AMP <=> AMP + Fumarate in the cytosol. adenylsuccinate lyase (EC 4.3.2.2), encoded by ERR1022424.contigs.RAST.CDS.3280. Rhea 16856; KEGG R01083; MetaNetX MNXR95493.
- (S)-2-[5-Amino-1-(5-phospho-D-ribosyl)imidazole-4-carboxamido]succinate <=> 5-Amino-1-(5-Phospho-D-ribosyl)imidazole-4-carboxamide + Fumarate in the cytosol. adenylosuccinate lyase (EC 4.3.2.2), encoded by ERR1022424.contigs.RAST.CDS.3280. MetaNetX MNXR95494.
- 10-Formyltetrahydrofolate + 5-Amino-1-(5-Phospho-D-ribosyl)imidazole-4-carboxamide <=> 5-Formamido-1-(5-phospho-D-ribosyl)imidazole-4-carboxamide + 5,6,7,8-Tetrahydrofolate in the cytosol. Phosphoribosylaminoimidazolecarboxamide Formyltransferase (EC 2.1.2.3), encoded by ERR1022424.contigs.RAST.CDS.2188 and ERR1022424.contigs.RAST.CDS.2188. Rhea 22195; KEGG R04560; MetaNetX MNXR95639.
- H2O + IMP <=> 5-Formamido-1-(5-phospho-D-ribosyl)imidazole-4-carboxamide in the cytosol. IMP Cyclohydrolase (EC 2.1.2.3, 3.5.4.10), encoded by ERR1022424.contigs.RAST.CDS.2188 and ERR1022424.contigs.RAST.CDS.2188. Rhea 18448; KEGG R01127; MetaNetX MNXR100783.
- L-glutamine + H2O + 5-Phospho-alpha-D-ribose 1-diphosphate => L-glutamate + Diphosphate + 5-Phospho-beta-D-ribosylamine in the cytosol. Glutamine Phosphoribosyldiphosphate Amidotransferase (EC 2.4.2.14), encoded by ERR1022424.contigs.RAST.CDS.11 or ERR1022424.contigs.RAST.CDS.2174. Rhea 14908; KEGG R01072; MetaNetX MNXR100287.
- ATP + Glycine + 5-Phospho-beta-D-ribosylamine => ADP + N1-(5-Phospho-D-ribosyl)glycinamide + H+ + phosphate in the cytosol. phosphoribosylglycinamide synthetase (EC 6.3.4.13), encoded by ERR1022424.contigs.RAST.CDS.2246. MetaNetX MNXR69784.
- 10-Formyltetrahydrofolate + N1-(5-Phospho-D-ribosyl)glycinamide => N2-Formyl-N1-(5-phospho-D-ribosyl)glycinamide + H+ + 5,6,7,8-Tetrahydrofolate in the cytosol. phosphoribosylglycinamide formyltransferase, irreversible (EC 2.1.2.2), encoded by ERR1022424.contigs.RAST.CDS.2245. MetaNetX MNXR2551.
- ATP + N2-Formyl-N1-(5-phospho-D-ribosyl)glycinamide + L-glutamine + H2O => ADP + 2-(Formamido)-N1-(5-phospho-D-ribosyl)acetamidine + L-glutamate + H+ + phosphate in the cytosol. Phosphoribosylformylglycinamidine Synthase (EC 6.3.5.3), encoded by ERR1022424.contigs.RAST.CDS.2901 and ERR1022424.contigs.RAST.CDS.2901 and unknown gene. MetaNetX MNXR103165.
- ATP + 2-(Formamido)-N1-(5-phospho-D-ribosyl)acetamidine => ADP + 5-amino-1-(5-phospho-D-ribosyl)imidazole + 2 H+ + phosphate in the cytosol. phosphoribosylaminoimidazole synthase (EC 6.3.3.1), encoded by ERR1022424.contigs.RAST.CDS.2244. MetaNetX MNXR103157.
- 5-amino-1-(5-phospho-D-ribosyl)imidazole + ATP + Bicarbonate => 5-amino-1-(5-phospho-D-ribosyl)imidazole-4-carboxylate + ADP + H+ + phosphate in the cytosol. Phosphoribosylaminoimidazole carboxylase (EC 4.1.1.21), encoded by unknown gene and ERR1022424.contigs.RAST.CDS.2243. MetaNetX MNXR79878.
- 5-amino-1-(5-phospho-D-ribosyl)imidazole-4-carboxylate + L-aspartate + ATP => (S)-2-[5-Amino-1-(5-phospho-D-ribosyl)imidazole-4-carboxamido]succinate + ADP + H+ + phosphate in the cytosol. phosphoribosylaminoimidazolesuccinocarboxamide synthase (EC 6.3.2.6), encoded by ERR1022424.contigs.RAST.CDS.2722. MetaNetX MNXR103158.

Genes: ERR1022424.contigs.RAST.CDS.3280, ERR1022424.contigs.RAST.CDS.2188, ERR1022424.contigs.RAST.CDS.2243, ERR1022424.contigs.RAST.CDS.2245, ERR1022424.contigs.RAST.CDS.11, ERR1022424.contigs.RAST.CDS.2174, ERR1022424.contigs.RAST.CDS.2246, ERR1022424.contigs.RAST.CDS.2244, ERR1022424.contigs.RAST.CDS.2722, ERR1022424.contigs.RAST.CDS.2901